Genome-scale metabolic model of Aspergillus oryzae (rpazuki/Organisms-Of-Interest): Uptake reactions (Secondary metabolites)
Organism: an organism or community that the file does not name
1 reaction.

Boundary reactions, extracellular space, closed by default: phenylacetaldehyde.